Hyphomicrobium-nitrativorans (paromita98/RECONSTRUCTION-OF-GENOME-SCALE-METABOLIC-MODEL): CMP-8-amino-3,8-dideoxy-D-manno-octulosonate biosynthesis
Organism: Hyphomicrobium nitrativorans
3 reactions and 1 gene.

1. D-arabinose-5-phosphate aldose-ketose-isomerase, EC 5.3.1.13
   D-Arabinose5-phosphate <=> D-Ribulose5-phosphate  (cytosol)
   KEGG R01530; MetaNetX MNXR95132

2. phosphoenolpyruvate:D-arabinose-5-phosphate C-(1-carboxyvinyl)transferase (phosphate-hydrolysing, 2-carboxy-2-oxoethyl-forming), EC 2.5.1.55, 4.1.2.16
   H2O + Phosphoenolpyruvate + D-Arabinose5-phosphate => Phosphate + 3-Deoxy-D-manno-octulosonate8-phosphate  (cytosol)
   Genes: NC_022997_1_2323028_2322213
   MetaNetX MNXR100934

3. 3-Deoxy-D-manno-octulosonate-8-phosphate 8-phosphohydrolase, EC 3.1.3.45
   H2O + 3-Deoxy-D-manno-octulosonate8-phosphate => Phosphate + KDO  (cytosol)
   MetaNetX MNXR108110